One subsystem of Gut microbiome atlas model msp_0450, a genome-scale metabolic model of Clostridiales bacterium UBA4224 (metagenomic species pangenome msp_0450): 22 reactions.
The model file names no subsystems; reactions are grouped by the subsystem or pathway that their identifiers have in BiGG, VMH, KEGG or MetaCyc, so a group may be only a fragment of its pathway.

- UDP-glucose <-> UDP-galactose in the cytosol. UDPglucose 4-epimerase (EC 5.1.3.2), no gene assigned.
- UDP-galactose <-> UDP-D-galacto-1,4-furanose in the cytosol. UDP-D-galactopyranose furanomutase (EC 5.4.99.9), no gene assigned.
- UDP-glucose + D-Galactose 1-phosphate <-> UDP-galactose + Glucose-1-phosphate in the cytosol. UDPglucose:alpha-D-galactose-1-phosphate uridylyltransferase (EC 2.7.7.12), no gene assigned.
- H2O + Galactosylglycerol -> Glycerol + Galactose in the cytosol. Galactosylglycerol galactohydrolase (EC 3.2.1.22), no gene assigned.
- ATP + Galactose -> ADP + D-Galactose 1-phosphate in the cytosol. ATP:D-galactose 1-phosphotransferase (EC 2.7.1.6), no gene assigned.
- H2O + Galactinol -> Galactose + L-Inositol in the cytosol. 1-alpha-D-Galactosyl-myo-inositol galactohydrolase (EC 3.2.1.22), no gene assigned.
- Sucrose + Galactinol <-> L-Inositol + Melitose in the cytosol. 1-alpha-D-Galactosyl-myo-inositol:sucrose (EC 2.4.1.82), no gene assigned.
- H2O + Melitose -> Sucrose + Galactose in the cytosol. Raffinose galactohydrolase (EC 3.2.1.22), no gene assigned.
- H2O + Sucrose -> D-Glucose + D-Fructose in the cytosol. alpha-D-Glucoside glucohydrolase (EC 3.2.1.20, 3.2.1.26, 3.2.1.48), no gene assigned.
- H2O + Melitose -> D-Fructose + Melibiose in the cytosol. Raffinose fructohydrolase (EC 3.2.1.26), no gene assigned.
- H2O + Melibiose -> D-Glucose + Galactose in the cytosol. alpha-D-Glucoside glucohydrolase (EC 3.2.1.20, 3.2.1.22), no gene assigned.
- H2O + Epimelibiose -> Galactose + D-Mannose in the cytosol. Epimelibiose galactohydrolase (EC 3.2.1.22), no gene assigned.
- H2O + Melibiitol -> Galactose + Sorbitol in the cytosol. Melibiitol galactohydrolase (EC 3.2.1.22), no gene assigned.
- ATP + D-Tagatose 6-phosphate -> ADP + D-Tagatose 1,6-biphosphate in the cytosol. ATP:D-tagatose-6-phosphate 1-phosphotransferase (EC 2.7.1.11, 2.7.1.144, 2.7.1.145, 2.7.1.56), no gene assigned.
- D-Tagatose 1,6-biphosphate <-> Glycerone-phosphate + Glyceraldehyde3-phosphate in the cytosol. D-Tagatose 1,6-bisphosphate triosephosphate lyase (EC 4.1.2.40), no gene assigned.
- ITP + D-Tagatose 6-phosphate <-> IDP + D-Tagatose 1,6-biphosphate in the cytosol. ITP:D-Tagatose 6-phosphate 1-phosphotransferase (EC 2.7.1.11), no gene assigned.
- CTP + D-Tagatose 6-phosphate -> CDP + D-Tagatose 1,6-biphosphate in the cytosol. CTP:D-Tagatose 6-phosphate 1-phosphotransferase (EC 2.7.1.11), no gene assigned.
- UTP + D-Tagatose 6-phosphate -> UDP + D-Tagatose 1,6-biphosphate in the cytosol. UTP:D-Tagatose 6-phosphate 1-phosphotransferase (EC 2.7.1.11), no gene assigned.
- H2O + Stachyose -> Galactose + Melitose in the cytosol. a-galactosidase (stachyose) (EC 3.2.1.22), no gene assigned.
- H2O + Stachyose -> D-Fructose + Manninotriose in the cytosol. Stachyose fructohydrolase (EC 3.2.1.26), no gene assigned.
- H2O + Manninotriose -> Galactose + Melibiose in the cytosol. rxn03838 (EC 3.2.1.22), no gene assigned.
- H+ + D-Chondrosamine + Protein N-pros-phosphohistidine -> D-Galactosamine 6-phosphate + Protein histidine in the cytosol. Protein-N(pai)-phosphohistidine:D-Galactosamine (EC 2.7.1.69), no gene assigned.

Subsystem: Galactose metabolism